Pathway: RNA polymerase - Aeromonas hydrophila ML09-119
KEGG pathway ahy03020
Organism: Aeromonas hydrophila ML09-119 (Prokaryotes > Bacteria > other Gammaproteobacteria > Aeromonas)
Projected from a reference pathway through KEGG orthologs, so not all of it need apply to this organism.
Class: Genetic Information Processing > Transcription

Genes:
- rpoB (AHML_21260): DNA-directed RNA polymerase subunit beta [K03043; EC 2.7.7.6]
- AHML_21255: DNA-directed RNA polymerase subunit beta' [K03046; EC 2.7.7.6]
- AHML_01650: DNA-directed RNA polymerase subunit alpha [K03040; EC 2.7.7.6]
- rpoZ (AHML_00180): DNA-directed RNA polymerase subunit omega [K03060; EC 2.7.7.6]
